Phosphatidylcholine Biosynthesis PC(20:4(5Z,8Z,11Z,14Z)/18:1(9Z)) (PW132769)

Organism: Mus musculus
Category: Metabolic
Propagated by homology from PW015586

Description:
Phosphatidylcholines (PC) are a class of phospholipids that incorporate a phosphocholine headgroup into a diacylglycerol backbone. They are the most abundant phospholipid in eukaryotic cell membranes and has both structural and signalling roles. In eukaryotes, there exist two phosphatidylcholine biosynthesis pathways: the Kennedy pathway and the methylation pathway. The Kennedy pathway begins with the direct phosphorylation of free choline into phosphocholine followed by conversion into CDP-choline and subsequently phosphatidylcholine. It is the major synthesis route in animals. The methylation pathway involves the 3 successive methylations of phosphatidylethanolamine to form phosphatidylcholine. The first reaction of the Kennedy pathway involves the cytosol-localized enzyme choline/ethanolamine kinase catalyzing the conversion of choline into phosphocholine. Second, choline-phosphate cytidylyltransferase, localized to the endoplasmic reticulum membrane, catalyzes the conversion of phosphocholine to CDP-choline. Last, choline/ethanolaminephosphotransferase catalyzes phosphatidylcholine biosynthesis from CDP-choline. It requires either magnesium or manganese ions as cofactors. A parallel Kennedy pathway forms phosphatidylethanolamine from ethanolamine - the only difference being a different enzyme, ethanolamine-phosphate cytidylyltransferase, catalyzing the second step. Phosphatidylethanolamine is also synthesized from phosphatidylserine in the mitochondrial membrane by phosphatidylserine decarboxylase. Phosphatidylethanolamine funnels into the methylation pathway in which phosphatidylethanolamine N-methyltransferase (PEMT) then catalyzes three sequential N-methylation steps to convert phosphatidylethanolamine to phosphatidylcholine. PEMT uses S-adenosyl-L-methionine as a methyl donor.

Proteins:
Ethanolamine-phosphate cytidylyltransferase (Pcyt2, Q922E4); Phosphatidylethanolamine N-methyltransferase (Pemt, Q61907); Phosphatidylethanolamine N-methyltransferase (Pemt, Q8R0I1); Choline-phosphate cytidylyltransferase; Choline/ethanolamine kinase; Choline/EthanolaminePhosphoTransferase

Genes in the diagram:
Chka, Cept1

Metabolites:
Adenosine diphosphate; Adenosine triphosphate; Carbon dioxide; CDP-Choline; CDP-ethanolamine; Choline; Cytidine monophosphate; Cytidine triphosphate; DG(20:4(5Z,8Z,11Z,14Z)/18:1(9Z)/0:0); Ethanolamine; Hydrogen Ion; O-Phosphoethanolamine; PC(20:4(5Z,8Z,11Z,14Z)/18:1(9Z)); PE(20:4(5Z,8Z,11Z,14Z)/18:1(9Z)); PE-NMe(20:4(5Z,8Z,11Z,14Z)/18:1(9Z)); PE-NMe2(20:4(5Z,8Z,11Z,14Z)/18:1(9Z)); Phosphorylcholine; PS(20:4(5Z,8Z,11Z,14Z)/18:1(9Z)); Pyrophosphate; S-Adenosylhomocysteine; S-Adenosylmethionine

Reactions among these elements:
1. Ethanolamine + Adenosine triphosphate => O-Phosphoethanolamine + Adenosine diphosphate + Hydrogen Ion; enzyme: Choline/ethanolamine kinase (Chka)
2. Cytidine triphosphate + O-Phosphoethanolamine => Pyrophosphate + CDP-ethanolamine; enzyme: Ethanolamine-phosphate cytidylyltransferase (Pcyt2)
3. CDP-ethanolamine + DG(20:4(5Z,8Z,11Z,14Z)/18:1(9Z)/0:0) => Cytidine monophosphate + PE(20:4(5Z,8Z,11Z,14Z)/18:1(9Z)); enzyme: Choline/ethanolaminephosphotransferase
4. S-Adenosylmethionine + PE(20:4(5Z,8Z,11Z,14Z)/18:1(9Z)) => S-Adenosylhomocysteine + PE-NMe(20:4(5Z,8Z,11Z,14Z)/18:1(9Z)); enzyme: Phosphatidylethanolamine N-methyltransferase
5. PE-NMe(20:4(5Z,8Z,11Z,14Z)/18:1(9Z)) + S-Adenosylmethionine => PE-NMe2(20:4(5Z,8Z,11Z,14Z)/18:1(9Z)) + S-Adenosylhomocysteine; enzyme: Phosphatidylethanolamine N-methyltransferase
6. S-Adenosylmethionine + PE-NMe2(20:4(5Z,8Z,11Z,14Z)/18:1(9Z)) => S-Adenosylhomocysteine + PC(20:4(5Z,8Z,11Z,14Z)/18:1(9Z)); enzyme: Phosphatidylethanolamine N-methyltransferase
7. Choline + Adenosine triphosphate => Phosphorylcholine + Adenosine diphosphate; enzyme: Choline/ethanolamine kinase (Chka)
8. Phosphorylcholine + Cytidine triphosphate + Hydrogen Ion => CDP-Choline + Pyrophosphate; enzyme: Choline-phosphate cytidylyltransferase (Pcyt1a)
9. CDP-Choline + DG(20:4(5Z,8Z,11Z,14Z)/18:1(9Z)/0:0) => Cytidine monophosphate + Hydrogen Ion + PC(20:4(5Z,8Z,11Z,14Z)/18:1(9Z)); enzyme: Choline/ethanolaminephosphotransferase
10. PS(20:4(5Z,8Z,11Z,14Z)/18:1(9Z)) => PE(20:4(5Z,8Z,11Z,14Z)/18:1(9Z)) + Carbon dioxide; enzyme: Phosphatidylserine decarboxylase